Reactions with no subsystem in Lactobacillus acetotolerans DSM 20749 = JCM 3825 (part 2 of 2)
Subsystem of Lactobacillus acetotolerans DSM 20749 = JCM 3825 (Tjmoutinho/Lactobacillus), a genome-scale metabolic model of Lactobacillus acetotolerans DSM 20749 = JCM 3825. It holds 253 reactions and 172 genes.

- NADPH + H+ + 6-methyl-3-oxo-octanoyl-ACP -> NADP + 6-methyl-3-hydroxy-octanoyl-ACP in the cytosol. 6-methyl-3-oxo-octanoyl-ACP:NADP+ oxidoreductase (EC 1.1.1.0), no gene assigned.
- 6-methyl-3-hydroxy-octanoyl-ACP -> H2O + 6-methyl-trans-oct-2-enoyl-ACP in the cytosol. 6-methyl-3-hydroxy-octanoyl-ACP hydro-lyase (EC 4.2.1.0), no gene assigned.
- NADH + H+ + 6-methyl-trans-oct-2-enoyl-ACP -> NAD + 6-methyl-octanoyl-ACP in the cytosol. 6-methyl-trans-oct-2-enoyl-ACP:NAD+ oxidoreductase (A-specific) (EC 1.3.1.0), encoded by 1423714_._4_._peg_._134.
- Malonyl-acyl-carrierprotein- + 6-methyl-octanoyl-ACP -> CO2 + ACP + 8-methyl-3-oxo-decanoyl-ACP in the cytosol. 6-methyl-octanoyl-ACP:malonyl-[acyl-carrier-protein] C-acyltransferase (decarboxylating) (EC 2.3.1.0), encoded by 1423714_._4_._peg_._140 and 1423714_._4_._peg_._144.
- NADPH + H+ + 8-methyl-3-oxo-decanoyl-ACP -> NADP + 8-methyl-3-hydroxy-decanoyl-ACP in the cytosol. 8-methyl-3-oxo-decanoyl-ACP:NADP+ oxidoreductase (EC 1.1.1.0), no gene assigned.
- 8-methyl-3-hydroxy-decanoyl-ACP -> H2O + 8-methyl-trans-dec-2-enoyl-ACP in the cytosol. 8-methyl-3-hydroxy-decanoyl-ACP hydro-lyase (EC 4.2.1.0), no gene assigned.
- NADH + H+ + 8-methyl-trans-dec-2-enoyl-ACP -> NAD + 8-methyl-decanoyl-ACP in the cytosol. 8-methyl-trans-dec-2-enoyl-ACP:NAD+ oxidoreductase (A-specific) (EC 1.3.1.0), encoded by 1423714_._4_._peg_._134.
- Malonyl-acyl-carrierprotein- + 8-methyl-decanoyl-ACP -> CO2 + ACP + 10-methyl-3-oxo-dodecanoyl-ACP in the cytosol. 8-methyl-decanoyl-ACP:malonyl-[acyl-carrier-protein] C-acyltransferase (decarboxylating) (EC 2.3.1.0), encoded by 1423714_._4_._peg_._140 and 1423714_._4_._peg_._144.
- NADPH + H+ + 10-methyl-3-oxo-dodecanoyl-ACP -> NADP + 10-methyl-3-hydroxy-dodecanoyl-ACP in the cytosol. 10-methyl-3-oxo-dodecanoyl-ACP:NADP+ oxidoreductase (EC 1.1.1.0), no gene assigned.
- 10-methyl-3-hydroxy-dodecanoyl-ACP -> H2O + 10-methyl-trans-dodec-2-enoyl-ACP in the cytosol. 10-methyl-3-hydroxy-dodecanoyl-ACP hydro-lyase (EC 4.2.1.0), no gene assigned.
- NADH + H+ + 10-methyl-trans-dodec-2-enoyl-ACP -> NAD + 10-methyl-dodecanoyl-ACP in the cytosol. 10-methyl-trans-dodec-2-enoyl-ACP:NAD+ oxidoreductase (A-specific) (EC 1.3.1.0), encoded by 1423714_._4_._peg_._134.
- Malonyl-acyl-carrierprotein- + 10-methyl-dodecanoyl-ACP -> CO2 + ACP + 12-methyl-3-oxo-tetra-decanoyl-ACP in the cytosol. 10-methyl-dodecanoyl-ACP:malonyl-[acyl-carrier-protein] C-acyltransferase (decarboxylating) (EC 2.3.1.0), encoded by 1423714_._4_._peg_._140 and 1423714_._4_._peg_._144.
- NADPH + H+ + 12-methyl-3-oxo-tetra-decanoyl-ACP -> NADP + 12-methyl-3-hydroxy-tetra-decanoyl-ACP in the cytosol. 12-methyl-3-oxo-tetra-decanoyl-ACP:NADP+ oxidoreductase (EC 1.1.1.0), no gene assigned.
- 12-methyl-3-hydroxy-tetra-decanoyl-ACP -> H2O + 12-methyl-trans-tetra-dec-2-enoyl-ACP in the cytosol. 12-methyl-3-hydroxy-tetra-decanoyl-ACP hydro-lyase (EC 4.2.1.0), no gene assigned.
- NADH + H+ + 12-methyl-trans-tetra-dec-2-enoyl-ACP -> NAD + 12-methyl-tetra-decanoyl-ACP in the cytosol. 12-methyl-trans-tetra-dec-2-enoyl-ACP:NAD+ oxidoreductase (A-specific) (EC 1.3.1.0), encoded by 1423714_._4_._peg_._134.
- Malonyl-acyl-carrierprotein- + 12-methyl-tetra-decanoyl-ACP -> CO2 + ACP + 14-methyl-3-oxo-hexa-decanoyl-ACP in the cytosol. 12-methyl-tetra-decanoyl-ACP:malonyl-[acyl-carrier-protein] C-acyltransferase (decarboxylating) (EC 2.3.1.0), encoded by 1423714_._4_._peg_._140 and 1423714_._4_._peg_._144.
- NADPH + H+ + 14-methyl-3-oxo-hexa-decanoyl-ACP -> NADP + 14-methyl-3-hydroxy-hexa-decanoyl-ACP in the cytosol. 14-methyl-3-oxo-hexa-decanoyl-ACP:NADP+ oxidoreductase (EC 1.1.1.0), no gene assigned.
- 14-methyl-3-hydroxy-hexa-decanoyl-ACP -> H2O + 14-methyl-trans-hexa-dec-2-enoyl-ACP in the cytosol. 14-methyl-3-hydroxy-hexa-decanoyl-ACP hydro-lyase (EC 4.2.1.0), no gene assigned.
- NADH + H+ + 14-methyl-trans-hexa-dec-2-enoyl-ACP -> NAD + 14-methyl-hexa-decanoyl-ACP in the cytosol. 14-methyl-trans-hexa-dec-2-enoyl-ACP:NAD+ oxidoreductase (A-specific) (EC 1.3.1.0), encoded by 1423714_._4_._peg_._134.
- -> DNA replication in the cytosol. DNA replication, encoded by (1423714_._4_._peg_._1173 or 1423714_._4_._peg_._1212) and (1423714_._4_._peg_._1198 or 1423714_._4_._peg_._947) and 1423714_._4_._peg_._1024 and 1423714_._4_._peg_._1046 and 1423714_._4_._peg_._1204 and 1423714_._4_._peg_._1205 and 1423714_._4_._peg_._1223 and 1423714_._4_._peg_._1341 and 1423714_._4_._peg_._1342 and 1423714_._4_._peg_._1345 and 1423714_._4_._peg_._1346 and 1423714_._4_._peg_._1348 and 1423714_._4_._peg_._1550 and 1423714_._4_._peg_._47 and 1423714_._4_._peg_._523 and 1423714_._4_._peg_._53 and 1423714_._4_._peg_._764 and 1423714_._4_._peg_._982 and 1423714_._4_._peg_._983.
- ATP + Guanidinoethyl methyl phosphate <-> ADP + H+ + N'-Phosphoguanidinoethyl methyl phosphate in the cytosol. ATP:guanidinoethyyl-methyl-phosphate phosphotransferase (EC 2.7.3.7), encoded by 1423714_._4_._peg_._773.
- ATP + H+ + ribose-5-phosphate <-> ADP + Ribose 1,5-bisphosphate in the cytosol. ATP:D-ribose-5-phosphate 1-phosphotransferase (EC 2.7.1.18), encoded by 1423714_._4_._peg_._701.
- CTP + 1,2-diisohexadecanoyl-sn-glycerol 3-phosphate <-> PPi + H+ + CDP-1,2-diisohexadecanoylglycerol in the cytosol. isohexadecanoyl-phosphatidate cytidylyltransferase (EC 2.7.7.41), encoded by 1423714_._4_._peg_._273.
- CMP-N-acetylneuraminate + GT1a <-> CMP + H+ + GQ1 in the cytosol. rxn03463 (EC 2.4.99.8), encoded by 1423714_._4_._peg_._1053.
- ATP + Nucleoside phosphate <-> ADP + NDP in the cytosol. ATP:nucleoside-phosphate phosphotransferase (EC 2.7.4.4), encoded by 1423714_._4_._peg_._1048.
- CTP + 1,2-ditetradec-7-enoyl-sn-glycerol 3-phosphate <-> PPi + H+ + CDP-1,2-ditetradec-7-enoylglycerol in the cytosol. CDP-diacylglycerol synthetase (n-C14:1) (EC 2.7.7.41), encoded by 1423714_._4_._peg_._273.
- CMP-N-acetylneuraminate + GD1a <-> CMP + H+ + GT1b in the cytosol. rxn03185 (EC 2.4.99.8), encoded by 1423714_._4_._peg_._1053.
- ATP + Volemulose <-> ADP + Sedoheptulose 1-phosphate in the cytosol. ATP:sedoheptulose 1-phosphotransferase (EC 2.7.1.3), encoded by 1423714_._4_._peg_._853.
- NADH + 2 H+ + Riboflavin <-> NAD + Reduced riboflavin in the cytosol. reduced-riboflavin:NAD+ oxidoreductase (EC 1.5.1.30, 1.5.1.41), encoded by 1423714_._4_._peg_._1056.
- NAD + TTP <-> NADP + H+ + dTDP in the cytosol. NAD kinase (dTTP) (EC 2.7.1.23), encoded by 1423714_._4_._peg_._395.
- H2O + gly-pro-L -> Glycine + L-Proline in the cytosol. methionyl aminopeptidase, encoded by 1423714_._4_._peg_._432 or 1423714_._4_._peg_._1077.
- CTP + 1,2-diisotetradecanoyl-sn-glycerol 3-phosphate <-> PPi + H+ + CDP-1,2-diisotetradecanoylglycerol in the cytosol. isotetradecanoyl-phosphatidate cytidylyltransferase (EC 2.7.7.41), encoded by 1423714_._4_._peg_._273.
- L-Lactate + Ubiquinone-8 -> Pyruvate + Ubiquinol-8 in the cytosol. lactate oxidation (EC 1.1.2.3), encoded by 1423714_._4_._peg_._537 or 1423714_._4_._peg_._604 or 1423714_._4_._peg_._903 or 1423714_._4_._peg_._943.
- H2O + H+ + Biuret <-> CO2 + NH3 + Urea in the cytosol. Biuret amidohydrolase (EC 3.5.1.84), encoded by 1423714_._4_._peg_._514.
- NADH + H+ + 14-methyl-trans-pentadec-2-enoyl-ACP -> NAD + 14-methyl-pentadecanoyl-ACP in the cytosol. 14-methyl-trans-pentadec-2-enoyl-ACP:NAD+ oxidoreductase (A-specific) (EC 1.3.1.0), encoded by 1423714_._4_._peg_._134.
- ATP + NH3 + Undecaprenyl-diphospho-N-acetylmuramoyl-(N-acetylglucosamine)-L-alanyl-D-glutamyl-L-lysyl-D-alanyl-D-alanine -> ADP + Phosphate + H+ + Undecaprenyl-diphospho-N-acetylmuramoyl-(N-acetylglucosamine)-L-alanyl-D-glutaminyl-L-lysyl-D-alanyl-D-alanine in the cytosol. Undecaprenyl-diphospho-N-acetylmuramoyl-(N-acetylglucosamine)- (EC 6.3.1.2), encoded by 1423714_._4_._peg_._891.
- NADH + H+ + 10-methyl-trans-undec-2-enoyl-ACP -> NAD + 10-methyl-undecanoyl-ACP in the cytosol. 10-methyl-trans-undec-2-enoyl-ACP:NAD+ oxidoreductase (A-specific) (EC 1.3.1.0), encoded by 1423714_._4_._peg_._134.
- Malonyl-acyl-carrierprotein- + 10-methyl-undecanoyl-ACP -> CO2 + ACP + 12-methyl-3-oxo-tridecanoyl-ACP in the cytosol. 10-methyl-undecanoyl-ACP:malonyl-[acyl-carrier-protein] C-acyltransferase (decarboxylating) (EC 2.3.1.0), encoded by 1423714_._4_._peg_._140 and 1423714_._4_._peg_._144.
- NADH + H+ + 6-methyl-trans-hept-2-enoyl-ACP -> NAD + 6-methyl-heptanoyl-ACP in the cytosol. 6-methyl-trans-hept-2-enoyl-ACP:NAD+ oxidoreductase (A-specific) (EC 1.3.1.0), encoded by 1423714_._4_._peg_._134.
- Malonyl-acyl-carrierprotein- + 6-methyl-heptanoyl-ACP -> CO2 + ACP + 8-methyl-3-oxo-nonanoyl-ACP in the cytosol. 6-methyl-heptanoyl-ACP:malonyl-[acyl-carrier-protein] C-acyltransferase (decarboxylating) (EC 2.3.1.0), encoded by 1423714_._4_._peg_._140 and 1423714_._4_._peg_._144.
- H+ + dATP + GMP <-> GDP + dADP in the cytosol. guanylate kinase (GMP:dATP), encoded by 1423714_._4_._peg_._1048.
- NAD + 5beta-Cholestane-3alpha,7alpha,26-triol <-> NADH + H+ + 3alpha,7alpha-Dihydroxy-5beta-cholestan-26-al in the cytosol. rxn03282 (EC 1.1.1.1), encoded by 1423714_._4_._peg_._1255.
- H2O + Brachiose -> 2 D-Glucose in the cytosol. Isomaltose 6-alpha-D-glucanohydrolase (EC 3.2.1.10), encoded by 1423714_._4_._peg_._457.
- H2O + Maltopentaose <-> D-Glucose + Maltotetraose in the cytosol. Maltodextrin glucosidase (maltopentaose), encoded by 1423714_._4_._peg_._457.
- H2O + Maltohexaose <-> D-Glucose + Maltopentaose in the cytosol. Maltodextrin glucosidase (maltohexaose), encoded by 1423714_._4_._peg_._457.
- H2O + Maltotetraose <-> D-Glucose + Amylotriose in the cytosol. Maltodextrin glucosidase (maltotetraose), encoded by 1423714_._4_._peg_._457.
- D-Glucose <-> D-Fructose in the cytosol. D-glucose aldose-ketose-isomerase (EC 5.3.1.5), encoded by 1423714_._4_._peg_._1294.
- H2O + Maltoheptaose <-> D-Glucose + Maltohexaose in the cytosol. Maltodextrin glucosidase (maltoheptaose), encoded by 1423714_._4_._peg_._457.
- -> RNA transcription in the cytosol. RNA transcription, encoded by 1423714_._4_._peg_._1025 and 1423714_._4_._peg_._1123 and 1423714_._4_._peg_._128 and 1423714_._4_._peg_._129 and 1423714_._4_._peg_._1339 and 1423714_._4_._peg_._278 and 1423714_._4_._peg_._912 and 1423714_._4_._peg_._913 and 1423714_._4_._peg_._96.
- CTP + 1,2-didodecanoyl-sn-glycerol 3-phosphate <-> PPi + H+ + CDP-1,2-didodecanoylglycerol in the cytosol. CDP-diacylglycerol synthetase (n-C12:0) (EC 2.7.7.41), encoded by 1423714_._4_._peg_._273.
- alpha-D-Hexose 1-phosphate <-> alpha-D-Hexose 6-phosphate in the cytosol. alpha-D-Hexose 1-phosphate 1,6-phosphomutase (EC 5.4.2.2), encoded by 1423714_._4_._peg_._454.
- H2O + Ala-Leu -> L-Alanine + L-Leucine in the cytosol. aminopeptidase (EC 3.4.13.18), encoded by 1423714_._4_._peg_._432 or 1423714_._4_._peg_._1077.
- 24 CDPglycerol + Diglucosyl-1,2 diisotetradecanoylglycerol <-> 24 CMP + 24 H+ + Isotetradecanoyllipoteichoic acid (n=24), linked, unsubstituted in the cytosol. isotetradecanoyl-lipoteichoic acid synthesis (n=24), linked, unsubstituted (EC 2.7.8.12), encoded by 1423714_._4_._peg_._1555.
- 24 ATP + 24 D-Alanine + Isotetradecanoyllipoteichoic acid (n=24), linked, unsubstituted -> 24 PPi + 24 AMP + 48 H+ + Isotetradecanoyllipoteichoic acid (n=24), linked, D-alanine substituted in the cytosol. isotetradecanoyl-lipoteichoic acid synthesis (n=24), unlinked, D-alanine substituted, encoded by 1423714_._4_._peg_._1420.
- 24 UDP-glucose + Isotetradecanoyllipoteichoic acid (n=24), linked, unsubstituted <-> 24 UDP + Isotetradecanoyllipoteichoic acid (n=24), linked, glucose substituted in the cytosol. isotetradecanoyl-lipoteichoic acid synthesis (n=24), linked, glucose substituted (EC 2.4.1.52), encoded by 1423714_._4_._peg_._1559.
- NAD + Secondary alcohol <-> NADH + H+ + Ketone in the cytosol. Secondary_alcohol:NAD+ oxidoreductase (EC 1.1.1.1), encoded by 1423714_._4_._peg_._1255.
- -> Protein biosynthesis in the cytosol. Protein biosynthesis, encoded by 1423714_._4_._peg_._1015 and 1423714_._4_._peg_._1019 and 1423714_._4_._peg_._103 and 1423714_._4_._peg_._1038 and 1423714_._4_._peg_._104 and 1423714_._4_._peg_._1045 and 1423714_._4_._peg_._105 and 1423714_._4_._peg_._106 and 1423714_._4_._peg_._1060 and 1423714_._4_._peg_._1061 and 1423714_._4_._peg_._107 and 1423714_._4_._peg_._108 and 1423714_._4_._peg_._109 and 1423714_._4_._peg_._110 and 1423714_._4_._peg_._111 and 1423714_._4_._peg_._112 and 1423714_._4_._peg_._1125 and 1423714_._4_._peg_._1126 and 1423714_._4_._peg_._113 and 1423714_._4_._peg_._1132 and 1423714_._4_._peg_._114 and 1423714_._4_._peg_._1141 and 1423714_._4_._peg_._115 and 1423714_._4_._peg_._1150 and 1423714_._4_._peg_._116 and 1423714_._4_._peg_._1165 and 1423714_._4_._peg_._117 and 1423714_._4_._peg_._118 and 1423714_._4_._peg_._119 and 1423714_._4_._peg_._1195 and 1423714_._4_._peg_._120 and 1423714_._4_._peg_._121 and 1423714_._4_._peg_._122 and 1423714_._4_._peg_._123 and 1423714_._4_._peg_._125 and 1423714_._4_._peg_._126 and 1423714_._4_._peg_._1312 and 1423714_._4_._peg_._1340 and 1423714_._4_._peg_._1347 and 1423714_._4_._peg_._1349 and 1423714_._4_._peg_._1351 and 1423714_._4_._peg_._1545 and 1423714_._4_._peg_._1546 and 1423714_._4_._peg_._1547 and 1423714_._4_._peg_._24 and 1423714_._4_._peg_._322 and 1423714_._4_._peg_._345 and 1423714_._4_._peg_._355 and 1423714_._4_._peg_._475 and 1423714_._4_._peg_._498 and 1423714_._4_._peg_._524 and 1423714_._4_._peg_._525 and 1423714_._4_._peg_._552 and 1423714_._4_._peg_._553 and 1423714_._4_._peg_._58 and 1423714_._4_._peg_._598 and 1423714_._4_._peg_._610 and 1423714_._4_._peg_._614 and 1423714_._4_._peg_._65 and 1423714_._4_._peg_._723 and 1423714_._4_._peg_._75 and 1423714_._4_._peg_._76 and 1423714_._4_._peg_._760 and 1423714_._4_._peg_._761 and 1423714_._4_._peg_._763 and 1423714_._4_._peg_._819 and 1423714_._4_._peg_._89 and 1423714_._4_._peg_._899 and 1423714_._4_._peg_._90 and 1423714_._4_._peg_._905 and 1423714_._4_._peg_._906 and 1423714_._4_._peg_._95 and 1423714_._4_._peg_._97 and 1423714_._4_._peg_._98 and 1423714_._4_._peg_._99.
- NAD + D-mannitol-1-phosphate <-> NADH + H+ + D-fructose-6-phosphate in the cytosol. D-Mannitol-1-phosphate:NAD+ 5-oxidoreductase (EC 1.1.1.17), encoded by 1423714_._4_._peg_._665 or 1423714_._4_._peg_._665.
- ITP + D-fructose-6-phosphate <-> H+ + IDP + D-fructose-1,6-bisphosphate in the cytosol. ITP:D-fructose-6-phosphate 1-phosphotransferase (EC 2.7.1.11), encoded by 1423714_._4_._peg_._1325 or 1423714_._4_._peg_._1326.
- UTP + D-fructose-6-phosphate <-> UDP + H+ + D-fructose-1,6-bisphosphate in the cytosol. UTP:D-fructose-6-phosphate 1-phosphotransferase (EC 2.7.1.11), encoded by 1423714_._4_._peg_._1325 or 1423714_._4_._peg_._1326.
- ADP + D-fructose-6-phosphate <-> AMP + 2 H+ + D-fructose-1,6-bisphosphate in the cytosol. ADP:D-fructose-6-phosphate 1-phosphotransferase (EC 2.7.1.146), encoded by 1423714_._4_._peg_._782.
- CTP + D-fructose-6-phosphate <-> H+ + CDP + D-fructose-1,6-bisphosphate in the cytosol. CTP:D-fructose-6-phosphate 1-phosphotransferase (EC 2.7.1.11), encoded by 1423714_._4_._peg_._1325 or 1423714_._4_._peg_._1326.
- D-mannose-6-phosphate <-> D-fructose-6-phosphate in the cytosol. D-mannose-6-phosphate aldose-ketose-isomerase (EC 5.3.1.8), encoded by 1423714_._4_._peg_._1391.
- D-glucose-6-phosphate <-> D-fructose-6-phosphate in the cytosol. D-glucose-6-phosphate aldose-ketose-isomerase (EC 5.3.1.9), encoded by 1423714_._4_._peg_._1294.
- CTP + 1,2-dihexadec-9-enoyl-sn-glycerol 3-phosphate <-> PPi + H+ + CDP-1,2-dihexadec-9-enoylglycerol in the cytosol. CDP-diacylglycerol synthetase (n-C16:1) (EC 2.7.7.41), encoded by 1423714_._4_._peg_._273.
- CTP + 1,2-dianteisopentadecanoyl-sn-glycerol 3-phosphate <-> PPi + H+ + CDP-1,2-dianteisopentadecanoylglycerol in the cytosol. anteisopentadecanoyl-phosphatidate cytidylyltransferase (EC 2.7.7.41), encoded by 1423714_._4_._peg_._273.
- 5 H2O + Dextrin -> 6 D-Glucose in the cytosol. Maltodextrin glucosidase (dextrin), encoded by 1423714_._4_._peg_._457.
- UDP-glucosamine <-> UDP-galactosamine in the cytosol. UDPglucosamine 4-epimerase (EC 5.1.3.16), encoded by 1423714_._4_._peg_._977.
- H2O + Arbutin-6P <-> D-glucose-6-phosphate + Quinol in the cytosol. Arbutin 6-phosphate glucohydrolase (EC 3.2.1.86), encoded by 1423714_._4_._peg_._1082 or 1423714_._4_._peg_._1182 or 1423714_._4_._peg_._1396 or 1423714_._4_._peg_._959 or 1423714_._4_._peg_._997.
- H2O + Salicin-6P -> D-glucose-6-phosphate + Saligenin in the cytosol. 6-phospho-beta-glucosidase, encoded by 1423714_._4_._peg_._1082 or 1423714_._4_._peg_._1182 or 1423714_._4_._peg_._1396 or 1423714_._4_._peg_._959 or 1423714_._4_._peg_._997.
- Citrate <-> Acetate + Oxaloacetate in the cytosol. citrate oxaloacetate-lyase (forming acetate from the pro-S carboxymethyl group of citrate) (EC 4.1.3.6), encoded by 1423714_._4_._peg_._543 or 1423714_._4_._peg_._544 or 1423714_._4_._peg_._542.
- ATP + Phycite <-> ADP + D-Erythritol 4-phosphate in the cytosol. ATP:erythritol 4-phosphotransferase (EC 2.7.1.27), encoded by 1423714_._4_._peg_._1503 or 1423714_._4_._peg_._471.
- hexadecanoyl-acp + Malonyl-acyl-carrierprotein- -> CO2 + ACP + 3-Oxooctodecanoyl-ACP in the cytosol. 3-Oxooctodecanoyl-ACP:malonyl-[acyl-carrier-protein] C-acyltransferase (decarboxylating) (EC 2.3.1.0), encoded by 1423714_._4_._peg_._140 and 1423714_._4_._peg_._144.
- H2O + 5-Hydroxyisourate -> CO2 + H+ + (R)-Allantoin in the cytosol. rxn04132, no gene assigned.
- 24 CDPglycerol + Diglucosyl-1,2 dianteisopentadecanoylglycerol <-> 24 CMP + 24 H+ + Anteisopentadecanoyllipoteichoic acid (n=24), linked, unsubstituted in the cytosol. anteisopentadecanoyl-lipoteichoic acid synthesis (n=24), linked, unsubstituted (EC 2.7.8.12), encoded by 1423714_._4_._peg_._1555.
- 24 UDP-glucose + Anteisopentadecanoyllipoteichoic acid (n=24), linked, unsubstituted <-> 24 UDP + Anteisopentadecanoyllipoteichoic acid (n=24), linked, glucose substituted in the cytosol. anteisopentadecanoyl-lipoteichoic acid synthesis (n=24), linked, glucose substituted (EC 2.4.1.52), encoded by 1423714_._4_._peg_._1559.
- 24 ATP + 24 D-Alanine + Anteisopentadecanoyllipoteichoic acid (n=24), linked, unsubstituted -> 24 PPi + 24 AMP + 47 H+ + Anteisopentadecanoyllipoteichoic acid (n=24), linked, D-alanine substituted in the cytosol. anteisopentadecanoyl-lipoteichoic acid synthesis (n=24), unlinked, D-alanine substituted, encoded by 1423714_._4_._peg_._1420.
- ATP + Protein histidine <-> ADP + H+ + Protein N-pros-phosphohistidine in the cytosol. ATP:protein-L-histidine N(pi)-phosphotransferase (EC 2.7.13.1), encoded by 1423714_._4_._peg_._876.
- CTP + 1,2-dioctadec-11-enoyl-sn-glycerol 3-phosphate <-> PPi + H+ + CDP-1,2-dioctadec-11-enoylglycerol in the cytosol. CDP-diacylglycerol synthetase (n-C18:1) (EC 2.7.7.41), encoded by 1423714_._4_._peg_._273.
- CMP-N-acetylneuraminate + GM2 <-> CMP + H+ + GD2 in the cytosol. rxn06750 (EC 2.4.99.8), encoded by 1423714_._4_._peg_._1053.
- CTP + 1,2-dihexadecanoyl-sn-glycerol 3-phosphate <-> PPi + H+ + CDP-1,2-dihexadecanoylglycerol in the cytosol. CDP-diacylglycerol synthetase (n-C16:0) (EC 2.7.7.41), encoded by 1423714_._4_._peg_._273.
- NADH + H+ + 4-methyl-trans-pent-2-enoyl-ACP -> NAD + 4-methyl-pentanoyl-ACP in the cytosol. 4-methyl-trans-pent-2-enoyl-ACP:NAD+ oxidoreductase (A-specific) (EC 1.3.1.0), encoded by 1423714_._4_._peg_._134.
- Malonyl-acyl-carrierprotein- + 4-methyl-pentanoyl-ACP -> CO2 + ACP + 6-methyl-3-oxo-heptanoyl-ACP in the cytosol. 4-methyl-pentanoyl-ACP:malonyl-[acyl-carrier-protein] C-acyltransferase (decarboxylating) (EC 2.3.1.0), encoded by 1423714_._4_._peg_._140 and 1423714_._4_._peg_._144.
- NADH + H+ + 12-methyl-trans-tridec-2-enoyl-ACP -> NAD + 12-methyl-tridecanoyl-ACP in the cytosol. 12-methyl-trans-tridec-2-enoyl-ACP:NAD+ oxidoreductase (A-specific) (EC 1.3.1.0), encoded by 1423714_._4_._peg_._134.
- Malonyl-acyl-carrierprotein- + 12-methyl-tridecanoyl-ACP -> CO2 + ACP + 14-methyl-3-oxo-pentadecanoyl-ACP in the cytosol. 12-methyl-tridecanoyl-ACP:malonyl-[acyl-carrier-protein] C-acyltransferase (decarboxylating) (EC 2.3.1.0), encoded by 1423714_._4_._peg_._140 and 1423714_._4_._peg_._144.
- Protein serine <-> [Protein]-D-serine in the cytosol. [Protein]-L-serine epimerase (EC 5.1.1.16), encoded by 1423714_._4_._peg_._16.
- ADP + ribose-5-phosphate <-> Phosphate + ADPribose in the cytosol. ADP:D-ribose-5-phosphate adenylyltransferase (EC 2.7.7.35), encoded by 1423714_._4_._peg_._1561.
- 24 CDPglycerol + Diglucosyl-1,2 diisopentadecanoylglycerol <-> 24 CMP + 24 H+ + Isopentadecanoyllipoteichoic acid (n=24), linked, unsubstituted in the cytosol. isopentadecanoyl-lipoteichoic acid synthesis (n=24), linked, unsubstituted (EC 2.7.8.12), encoded by 1423714_._4_._peg_._1555.
- 24 UDP-glucose + Isopentadecanoyllipoteichoic acid (n=24), linked, unsubstituted <-> 24 UDP + Isopentadecanoyllipoteichoic acid (n=24), linked, glucose substituted in the cytosol. isopentadecanoyl-lipoteichoic acid synthesis (n=24), linked, glucose substituted (EC 2.4.1.52), encoded by 1423714_._4_._peg_._1559.
- 24 ATP + 24 D-Alanine + Isopentadecanoyllipoteichoic acid (n=24), linked, unsubstituted -> 24 PPi + 24 AMP + 48 H+ + Isopentadecanoyllipoteichoic acid (n=24), linked, D-alanine substituted in the cytosol. isopentadecanoyl-lipoteichoic acid synthesis (n=24), unlinked, D-alanine substituted, encoded by 1423714_._4_._peg_._1420.
- CMP-N-acetylneuraminate + alpha-N-Acetylneuraminyl-2,3-beta-D-galactosyl-R <-> CMP + H+ + alpha-N-Acetylneuraminyl-2,8-alpha-N-acetylneuraminyl-2,3-beta-D- galactosyl-R in the cytosol. CMP-N-acetylneuraminate:alpha-N-acetylneuraminyl-2,3-beta-D-galactoside alpha-2,8-N-acetylneuraminyltransferase (EC 2.4.99.8), encoded by 1423714_._4_._peg_._1053.
- 3-Lysolecithin <-> 2-Lysolecithin in the cytosol. Lysolecithin 2,3-acylmutase (EC 5.4.1.1), encoded by 1423714_._4_._peg_._660.
- CTP + 1,2-diisopentadecanoyl-sn-glycerol 3-phosphate <-> PPi + H+ + CDP-1,2-diisopentadecanoylglycerol in the cytosol. isopentadecanoyl-phosphatidate cytidylyltransferase (EC 2.7.7.41), encoded by 1423714_._4_._peg_._273.
- H2O + cellobiose 6-phoshate -> D-Glucose + D-glucose-6-phosphate in the cytosol. 6-phospho-beta-D-glucosyl-(1->4)-D-glucose 6-phosphoglucohydrolase (EC 3.2.1.86), encoded by (1423714_._4_._peg_._1082 or 1423714_._4_._peg_._1182 or 1423714_._4_._peg_._1396 or 1423714_._4_._peg_._959 or 1423714_._4_._peg_._997) or (1423714_._4_._peg_._1082 or 1423714_._4_._peg_._1182 or 1423714_._4_._peg_._1396 or 1423714_._4_._peg_._959 or 1423714_._4_._peg_._997).
- NADH + H+ + 8-methyl-trans-non-2-enoyl-ACP -> NAD + 8-methyl-nonanoyl-ACP in the cytosol. 8-methyl-trans-non-2-enoyl-ACP:NAD+ oxidoreductase (A-specific) (EC 1.3.1.0), encoded by 1423714_._4_._peg_._134.
- Malonyl-acyl-carrierprotein- + 8-methyl-nonanoyl-ACP -> CO2 + ACP + 10-methyl-3-oxo-undecanoyl-ACP in the cytosol. 8-methyl-nonanoyl-ACP:malonyl-[acyl-carrier-protein] C-acyltransferase (decarboxylating) (EC 2.3.1.0), encoded by 1423714_._4_._peg_._140 and 1423714_._4_._peg_._144.
- 24 CDPglycerol + Diglucosyl-1,2 dimyristoylglycerol <-> 24 CMP + 24 H+ + Myristoyllipoteichoic acid (n=24), linked, unsubstituted in the cytosol. myristoyl-lipoteichoic acid synthesis (n=24), linked, unsubstituted (EC 2.7.8.12), encoded by 1423714_._4_._peg_._1555.
- 24 ATP + 24 D-Alanine + Myristoyllipoteichoic acid (n=24), linked, unsubstituted -> 24 PPi + 24 AMP + 50 H+ + Myristoyllipoteichoic acid (n=24), linked, D-alanine substituted in the cytosol. myristoyl-lipoteichoic acid synthesis (n=24), unlinked, D-alanine substituted, encoded by 1423714_._4_._peg_._1420.
- 24 UDP-glucose + Myristoyllipoteichoic acid (n=24), linked, unsubstituted <-> 24 UDP + Myristoyllipoteichoic acid (n=24), linked, glucose substituted in the cytosol. myristoyl-lipoteichoic acid synthesis (n=24), linked, glucose substituted (EC 2.4.1.52), encoded by 1423714_._4_._peg_._1559.
- ATP + NH3 + Undecaprenyl-diphospho-N-acetylmuramoyl--N-acetylglucosamine-L-ala-D-glu-meso-2-6-diaminopimeloyl-D-ala-D-ala -> ADP + Phosphate + H+ + Undecaprenyl-diphospho-N-acetylmuramoyl-(N-acetylglucosamine)-L-alanyl-D-glutaminyl-meso-2,6-diaminopimeloyl-D-alanyl-D-alanine in the cytosol. Undecaprenyl-diphospho-N-acetylmuramoyl-(N-acetylglucosamine)- (EC 6.3.1.2), encoded by 1423714_._4_._peg_._891.
- 45 CDPglycerol + N-Acetyl-beta-D-mannosaminyl-1,4-N-acetyl-D- glucosaminyldiphosphoundecaprenol <-> 45 CMP + 45 H+ + Prenol-45n teichoic acid in the cytosol. CDP-glycerol:poly(glycerophosphate) glycerophosphotransferase (EC 2.7.8.12), encoded by 1423714_._4_._peg_._1555 and 1423714_._4_._peg_._1555.
- 45 UDP-glucose + Prenol-45n teichoic acid <-> 45 UDP + Prenol-45n teichoic acid-glucose substituted in the cytosol. Poly(glycerol-phosphate) alpha-glucosyltransferase (EC 2.4.1.52), encoded by 1423714_._4_._peg_._1559.
- 45 ATP + 45 D-Alanine + Prenol-45n teichoic acid -> 45 PPi + 45 AMP + 90 H+ + Prenol-45n teichoic acid-alanine substituted in the cytosol. D-alanine-poly(phosphoribitol) ligase (EC 6.1.1.13), encoded by 1423714_._4_._peg_._1420 and 1423714_._4_._peg_._1422 and 1423714_._4_._peg_._1423.
- AMP + Triphosphate <-> ADP + PPi in the cytosol. adenylate kinase (Inorganic triphosphate), encoded by 1423714_._4_._peg_._101.
- H2O + 5-Hydroxyisourate -> CO2 + H+ + Allantoin in the cytosol. rxn04133, no gene assigned.
- 24 CDPglycerol + Diglucosyl-1,2 dipalmitoylglycerol <-> 24 CMP + 24 H+ + Palmitoyllipoteichoic acid (n=24), linked, unsubstituted in the cytosol. palmitoyl-lipoteichoic acid synthesis (n=24), linked, unsubstituted (EC 2.7.8.12), encoded by 1423714_._4_._peg_._1555.
- 24 UDP-glucose + Palmitoyllipoteichoic acid (n=24), linked, unsubstituted <-> 24 UDP + Palmitoyllipoteichoic acid (n=24), linked, glucose substituted in the cytosol. palmitoyl-lipoteichoic acid synthesis (n=24), linked, glucose substituted (EC 2.4.1.52), encoded by 1423714_._4_._peg_._1559.
- 24 ATP + 24 D-Alanine + Palmitoyllipoteichoic acid (n=24), linked, unsubstituted -> 24 PPi + 24 AMP + 48 H+ + Palmitoyllipoteichoic acid (n=24), linked, D-alanine substituted in the cytosol. palmitoyl-lipoteichoic acid synthesis (n=24), unlinked, D-alanine substituted, encoded by 1423714_._4_._peg_._1420.
- H2O2 + trdrd -> 2 H2O + trdox in the cytosol. hydrogen peroxide reductase (thioredoxin) (EC 1.11.1.-), encoded by Thioredoxin.
- NADH + H+ + trans-Octodec-2-enoyl-ACP -> NAD + Octodecanoyl-ACP in the cytosol. trans-Octodec-2-enoyl-ACP:NAD+ oxidoreductase (A-specific) (EC 1.3.1.0), encoded by 1423714_._4_._peg_._134.
- CMP-N-acetylneuraminate + GM1 <-> CMP + H+ + GD1b in the cytosol. rxn06759 (EC 2.4.99.8), encoded by 1423714_._4_._peg_._1053.
- CTP + 1,2-ditetradecanoyl-sn-glycerol 3-phosphate <-> PPi + H+ + CDP-1,2-ditetradecanoylglycerol in the cytosol. CDP-diacylglycerol synthetase (n-C14:0) (EC 2.7.7.41), encoded by 1423714_._4_._peg_._273.
- H2O + Adenosine 3-5-bisphosphate -> Phosphate + AMP in the cytosol. Adenosine 3',5'-bisphosphate 3'-phosphohydrolase (EC 3.1.3.7), no gene assigned.
- H2O + 30 UDP-glucose + 30 UDP-N-acetyl-D-galactosamine -> 30 UDP + 30 H+ + 30 UMP + tcam in the cytosol. TECA4S, no gene assigned.
- O2 + 2 2-Octaprenylphenol -> 2 2-Octaprenyl-6-hydroxyphenol in the cytosol. 2-octaprenylphenol hydroxylase, no gene assigned.
- O2 + 2-Octaprenyl-6-methoxyphenol -> H2O + 2-Octaprenyl-6-methoxy-1,4-benzoquinone in the cytosol. 2-octaprenyl-6-methoxyphenol hydroxylase, no gene assigned.
- H+ + Glycerophosphoethanolamine + ocdca -> H2O + 2-Acyl-sn-glycero-3-phosphoethanolamine (n-C18:0) in the cytosol. Lysophospholipase L2 (2-acylglycerophosphoethanolamine, n-C18:0) (EC 3.1.1.5), no gene assigned.
- H+ + ocdca + 2-Acyl-sn-glycero-3-phosphoethanolamine (n-C18:0) -> H2O + phosphatidylethanolamine dioctadecanoyl in the cytosol. Phospholipase A1 (phosphatidylethanolamine, n-C18:0) (periplasm) (EC 3.1.1.32), no gene assigned.
- H+ + ocdca + Glycerophosphoglycerol -> H2O + 1-Acyl-sn-glycero-3-phosphoglycerol octadecanoyl in the cytosol. Lysophospholipase L1 (2-acylglycerophosphoglycerol, n-C18:0) (periplasm) (EC 3.1.1.5), no gene assigned.
- H+ + ocdca + 1-Acyl-sn-glycero-3-phosphoglycerol octadecanoyl -> H2O + Phosphatidylglycerol dioctadecanoyl in the cytosol. Phospholipase A2 (phosphatidylglycerol, n-C18:0) (periplasm) (EC 3.1.1.4), no gene assigned.
- 2 Phosphatidylglycerol dioctadecanoyl -> Glycerol + Stearoylcardiolipin (B. subtilis) in the cytosol. stearoyl-cardiolipin synthase, no gene assigned.
- Isopentenyldiphosphate + all-trans-Hexaprenyl diphosphate -> PPi + H+ + all-trans-Heptaprenyl diphosphate in the cytosol. trans-hexaprenyltranstransferase (EC 2.5.1.-, 2.5.1.30), no gene assigned.
- Isopentenyldiphosphate + all-trans-Heptaprenyl diphosphate -> PPi + H+ + Farnesylfarnesylgeraniol in the cytosol. rxn12008 (EC 2.5.1.-), no gene assigned.
- ATP + H2CO3 + Holo-[carboxylase] <-> ADP + Phosphate + H+ + Carboxybiotin-carboxyl-carrier protein in the cytosol. biotin-carboxyl-carrier-protein:carbon-dioxide ligase (ADP-forming) (EC 6.3.4.14), encoded by 1423714_._4_._peg_._132 and 1423714_._4_._peg_._137.
- Acetyl-CoA + Carboxybiotin-carboxyl-carrier protein -> Malonyl-CoA + Holo-[carboxylase] in the cytosol. Acetyl-CoA:carbon-dioxide ligase (ADP-forming) (EC 6.4.1.2), encoded by 1423714_._4_._peg_._135 and 1423714_._4_._peg_._136.
- L-Lactate + Menaquinone 8 -> Pyruvate + Menaquinol 8 in the cytosol. L-Lactate dehydrogenase (menaquinone) (EC 1.1.2.3), encoded by 1423714_._4_._peg_._537 or 1423714_._4_._peg_._604 or 1423714_._4_._peg_._903 or 1423714_._4_._peg_._943.
- S-Adenosyl-homocysteine + H+ + Menaquinone 7 -> S-Adenosyl-L-methionine + 2dmmq7 in the cytosol. S-adenosylmethione:2-demthylmenaquinone methyltransferase (menaquinone 7), no gene assigned.
- S-Adenosyl-L-methionine + 2-Demethylmenaquinone 8 -> S-Adenosyl-homocysteine + H+ + Menaquinone 8 in the cytosol. S-adenosylmethione:2-demethylmenaquinone methyltransferase, no gene assigned.
- NADH + CO2 + PPi + H+ + 2dmmq7 -> NAD + 1-4-Dihydroxy-2-naphthoate + all-trans-Heptaprenyl diphosphate in the cytosol. 1,4-dihydroxy-2-naphthoate octaprenyltransferase, no gene assigned.